Biosynthesis of secondary metabolites - Rhizobium phaseoli (part 2 of 3)
KEGG pathway rpha01110
Organism: Rhizobium phaseoli (Prokaryotes > Bacteria > Alphaproteobacteria > Rhizobium)
The steps and any description are KEGG's general ones. This genome's genes are matched to them by orthology.

[Ubiquinone biosynthesis, prokaryotes, chorismate (+ polyprenyl-PP) => ubiquinol (module M00117, partly present)]
Step 9: 3-Demethylubiquinol <=> Ubiquinol. S-Adenosyl-L-methionine + 3-Demethylubiquinol <=> S-Adenosyl-L-homocysteine + Ubiquinol (R12657, EC 2.1.1.64). Catalysed by 2-polyprenyl-6-hydroxyphenyl methylase / 3-demethylubiquinone-9 3-methyltransferase: ubiG.

[Siroheme biosynthesis, glutamyl-tRNA => siroheme (module M00846, partly present)]
Step 1: L-Glutamyl-tRNA(Glu) <=> (S)-4-Amino-5-oxopentanoate. Reaction R04109. No gene is listed for this step.
Step 2: (S)-4-Amino-5-oxopentanoate <=> 5-Aminolevulinate. Reaction R02272. No gene is listed for this step.
Step 3: 5-Aminolevulinate <=> Porphobilinogen. Reaction R00036 (hemB), as in step 4 of module M00121.
Step 4: Porphobilinogen <=> Hydroxymethylbilane. Reaction R00084 (hemC), as in step 5 of module M00121.
Step 5: Hydroxymethylbilane <=> Uroporphyrinogen III. Reaction R03165 (hemD), as in step 6 of module M00121.
Step 6: Uroporphyrinogen III <=> Precorrin 2. 2 S-Adenosyl-L-methionine + Uroporphyrinogen III <=> 2 S-Adenosyl-L-homocysteine + Precorrin 2 (R03194, EC 2.1.1.107). Catalysed by uroporphyrin-III C-methyltransferase / precorrin-2 dehydrogenase / sirohydrochlorin ferrochelatase: cysG (AMC79_CH02149); uroporphyrin-III C-methyltransferase: cobA (AMC79_CH02614).
Step 7: Precorrin 2 <=> Sirohydrochlorin. Precorrin 2 + NAD+ <=> Sirohydrochlorin + NADH + H+ (R03947, EC 1.3.1.76). Catalysed by uroporphyrin-III C-methyltransferase / precorrin-2 dehydrogenase / sirohydrochlorin ferrochelatase: cysG.
Step 8: Sirohydrochlorin <=> Siroheme. Siroheme + 2 H+ <=> Fe2+ + Sirohydrochlorin (R02864, EC 4.99.1.4). Catalysed by uroporphyrin-III C-methyltransferase / precorrin-2 dehydrogenase / sirohydrochlorin ferrochelatase: cysG.

[Ornithine-ammonia cycle (module M00978, partly present)]
Step 1: Ammonia <=> L-Glutamine. ATP + L-Glutamate + Ammonia <=> ADP + Orthophosphate + L-Glutamine (R00253, EC 6.3.1.2). Catalysed by glutamine synthetase: AMC79_CH00752, AMC79_CH01366, glnA (AMC79_CH02226), AMC79_CH03053, glnII (AMC79_CH03264).
Step 2: L-Glutamine <=> Carbamoyl phosphate. 2 ATP + L-Glutamine + HCO3- + H2O <=> 2 ADP + Orthophosphate + L-Glutamate + Carbamoyl phosphate (R00575, EC 6.3.5.5). Catalysed by carbamoyl-phosphate synthase large subunit: carB (AMC79_CH03133); carbamoyl-phosphate synthase small subunit: carA (AMC79_CH03122).
Step 3: Carbamoyl phosphate <=> L-Citrulline. Carbamoyl phosphate + L-Ornithine <=> Orthophosphate + L-Citrulline (R01398, EC 2.1.3.3). Catalysed by ornithine carbamoyltransferase: AMC79_CH00130, argF (AMC79_CH00557).
Step 4: L-Citrulline <=> N-(L-Arginino)succinate. ATP + L-Citrulline + L-Aspartate <=> AMP + Diphosphate + N-(L-Arginino)succinate (R01954, EC 6.3.4.5). Catalysed by argininosuccinate synthase: argG-1 (AMC79_CH02725), argG-2 (AMC79_CH04141).
Step 5: N-(L-Arginino)succinate <=> L-Arginine. N-(L-Arginino)succinate <=> Fumarate + L-Arginine (R01086, EC 4.3.2.1). Catalysed by argininosuccinate lyase: argH (AMC79_CH04000).
Step 6: L-Arginine <=> CO2 + Ammonia. Reaction R13308. No gene is listed for this step.

[Pantothenate biosynthesis, valine/L-aspartate => pantothenate (module M00119, partly present)]
Step 1: L-Valine <=> 3-Methyl-2-oxobutanoic acid. Reaction R01214 (AMC79_CH01238, ilvE), as in step 5 of module M00019.
Step 2: 3-Methyl-2-oxobutanoic acid <=> 2-Dehydropantoate. 5,10-Methylenetetrahydrofolate + 3-Methyl-2-oxobutanoic acid + H2O <=> Tetrahydrofolate + 2-Dehydropantoate (R01226, EC 2.1.2.11). Catalysed by 3-methyl-2-oxobutanoate hydroxymethyltransferase: AMC79_PB00375, panB (AMC79_PD00006).
Step 3: 2-Dehydropantoate <=> (R)-Pantoate. Reaction R02472. No gene is listed for this step.
Step 4: New starting compound: L-Aspartate <=> beta-Alanine. Reaction R00489. No gene is listed for this step.
Step 5: (R)-Pantoate + beta-Alanine <=> Pantothenate. ATP + (R)-Pantoate + beta-Alanine <=> AMP + Diphosphate + Pantothenate (R02473, EC 6.3.2.1). Catalysed by pantoate--beta-alanine ligase: panC (AMC79_PD00005).

[Aerobactin biosynthesis, lysine => aerobactin (module M00918, partly present)]
Step 1: L-Lysine <=> N6-Hydroxy-L-lysine. L-Lysine + Oxygen + NADPH + H+ <=> N6-Hydroxy-L-lysine + NADP+ + H2O (R00448, EC 1.14.13.59). Catalysed by lysine N6-hydroxylase: AMC79_PC00336, iucD (AMC79_PD00672).
Step 2: N6-Hydroxy-L-lysine <=> N6-Acetyl-N6-hydroxy-L-lysine. Acetyl-CoA + N6-Hydroxy-L-lysine <=> CoA + N6-Acetyl-N6-hydroxy-L-lysine (R03168, EC 2.3.1.102). Catalysed by acetyl CoA:N6-hydroxylysine acetyl transferase: iucB (AMC79_PD00675).
Step 3: N6-Acetyl-N6-hydroxy-L-lysine + Citrate <=> N2-Citryl-N6-acetyl-N6-hydroxy-L-lysine. Reaction R10090. No gene is listed for this step.
Step 4: N2-Citryl-N6-acetyl-N6-hydroxy-L-lysine <=> Aerobactin. Reaction R10091. No gene is listed for this step.

[Further reactions]
  Geranylgeranyl diphosphate <=> Prephytoene diphosphate. 2 Geranylgeranyl diphosphate <=> Diphosphate + Prephytoene diphosphate (R02065, EC 2.5.1.32). Catalysed by 15-cis-phytoene synthase: AMC79_CH01961.
  Prephytoene diphosphate <=> 15-cis-Phytoene. Prephytoene diphosphate <=> Diphosphate + 15-cis-Phytoene (R04218, EC 2.5.1.32). Catalysed by 15-cis-phytoene synthase: AMC79_CH01961.
  Acetyl-CoA <=> Acetoacetyl-CoA. 2 Acetyl-CoA <=> CoA + Acetoacetyl-CoA (R00238, EC 2.3.1.9). Catalysed by acetyl-CoA C-acetyltransferase: fadA (AMC79_CH00594), phbA (AMC79_CH04238), AMC79_PA00093, vraB (AMC79_PD00019).
  (5S,6S)-6-Amino-5-hydroxycyclohexa-1,3-diene-1-carboxylate <=> (1R,6S)-6-Amino-5-oxocyclohex-2-ene-1-carboxylate (R09707, EC 5.3.3.17). Catalysed by trans-2,3-dihydro-3-hydroxyanthranilate isomerase: AMC79_CH02876, AMC79_CH03669.
  2-Phosphoglycolate <=> Glycolate. 2-Phosphoglycolate + H2O <=> Glycolate + Orthophosphate (R01334, EC 3.1.3.18). Catalysed by phosphoglycolate phosphatase: AMC79_CH00870, AMC79_CH02374, gph (AMC79_CH02504).
  Glycolate + Oxygen <=> Glyoxylate + Hydrogen peroxide (R00475, EC 1.1.3.15). Catalysed by glycolate dehydrogenase FAD-linked subunit: glcD (AMC79_CH00833); glycolate dehydrogenase FAD-binding subunit: glcE (AMC79_CH00834); glycolate dehydrogenase iron-sulfur subunit: glcF (AMC79_CH00835).
  Glycine <=> L-Serine. 5,10-Methylenetetrahydrofolate + Glycine + H2O <=> Tetrahydrofolate + L-Serine (R00945, EC 2.1.2.1). Catalysed by glycine hydroxymethyltransferase: glyA-1 (AMC79_CH01532), glyA-2 (AMC79_CH02139).
  Hydroxypyruvate <=> D-Glycerate. D-Glycerate + NAD+ <=> Hydroxypyruvate + NADH + H+ (R01388, EC 1.1.1.26, 1.1.1.81). Catalysed by glyoxylate reductase: gyaR-1 (AMC79_CH00179); glyoxylate/hydroxypyruvate reductase: ghrA-1 (AMC79_CH00228), ghrA-2 (AMC79_PD00570).
  Hydroxypyruvate <=> D-Glycerate. D-Glycerate + NADP+ <=> Hydroxypyruvate + NADPH + H+ (R01392, EC 1.1.1.79, 1.1.1.81). Catalysed by glyoxylate/hydroxypyruvate reductase: ghrA-1, ghrA-2.
  Glycine <=> Ammonia. Glycine + Tetrahydrofolate + NAD+ <=> 5,10-Methylenetetrahydrofolate + Ammonia + CO2 + NADH + H+ (R01221, EC 1.4.1.27). Catalysed by glycine cleavage system P protein (glycine dehydrogenase): gcvP (AMC79_CH02383); dihydrolipoyl dehydrogenase: lpdA (AMC79_CH02119), AMC79_CH04097, lpdV (AMC79_PA00098); glycine cleavage system T protein (aminomethyltransferase): gcvT (AMC79_CH02381); glycine cleavage system H protein: gcvH (AMC79_CH02382).
  Demethylmenaquinol <=> Menaquinol. Demethylmenaquinol + S-Adenosyl-L-methionine <=> Menaquinol + S-Adenosyl-L-homocysteine (R09736, EC 2.1.1.163). Catalysed by demethylmenaquinone methyltransferase / 2-methoxy-6-polyprenyl-1,4-benzoquinol methylase: ubiE.
  D-Mannose 6-phosphate <=> D-Mannose 1-phosphate (R01818, EC 5.4.2.8). Catalysed by phosphomannomutase: noeK (AMC79_CH03407).
  D-Mannose 1-phosphate <=> GDP-mannose. GTP + D-Mannose 1-phosphate <=> Diphosphate + GDP-mannose (R00885, EC 2.7.7.13). Catalysed by mannose-1-phosphate guanylyltransferase: noeJ (AMC79_CH03408).
  L-Galactose <=> L-Galactono-1,4-lactone. L-Galactose + NAD+ <=> L-Galactono-1,4-lactone + NADH + H+ (R07675, EC 1.1.1.122). Catalysed by D-threo-aldose 1-dehydrogenase: AMC79_CH00533, AMC79_PD00625.
  Glycine <=> 5-Aminolevulinate. Succinyl-CoA + Glycine <=> 5-Aminolevulinate + CoA + CO2 (R00830, EC 2.3.1.37). Catalysed by 5-aminolevulinate synthase: hemA-1 (AMC79_CH04057), hemA-2 (AMC79_PA00156).
  Anthraniloyl-CoA <=> 2-Methylquinolin-4-ol. Anthraniloyl-CoA + 2 Malonyl-CoA <=> 2-Methylquinolin-4-ol + 3 CO2 + 3 CoA (R12049, EC 2.3.1.-). Catalysed by acyl carrier protein: acpP (AMC79_CH01471).
  Indoleglycerol phosphate <=> Indole. Indoleglycerol phosphate <=> Indole + D-Glyceraldehyde 3-phosphate (R02340, EC 4.2.1.20). Catalysed by tryptophan synthase alpha chain: trpA; tryptophan synthase beta chain: trpB.
  L-Methionine <=> S-Adenosyl-L-methionine. Orthophosphate + Diphosphate + S-Adenosyl-L-methionine <=> ATP + L-Methionine + H2O (R00177, EC 2.5.1.6). Catalysed by S-adenosylmethionine synthetase: metK (AMC79_CH00411).
  L-4-Hydroxyphenylglycine + L-Arginine + L-Serine <=> Nocardicin G. 5 ATP + 3 L-4-Hydroxyphenylglycine + L-Arginine + L-Serine + H2O <=> 5 AMP + 5 Diphosphate + Nocardicin G + L-4-Hydroxyphenylglycyl-L-arginine (R10880). Catalysed by MbtH protein: AMC79_PD00674.
  L-Arogenate <=> L-Phenylalanine. L-Arogenate <=> L-Phenylalanine + H2O + CO2 (R00691, EC 4.2.1.51). Catalysed by prephenate dehydratase: AMC79_CH00173.
  3-Dehydroshikimate <=> 3,4-Dihydroxybenzoate. 3-Dehydroshikimate <=> 3,4-Dihydroxybenzoate + H2O (R01627, EC 4.2.1.118). Catalysed by 3-dehydroshikimate dehydratase: AMC79_PA00327, AMC79_PB00162.
  L-Glutamate + L-Cysteine => gamma-L-Glutamyl-L-cysteine. ATP + L-Glutamate + L-Cysteine <=> ADP + Orthophosphate + gamma-L-Glutamyl-L-cysteine (R00894, EC 6.3.2.2). Catalysed by glutamate---cysteine ligase: gsh (AMC79_CH00828).
  trans,trans-Farnesyl diphosphate <=> di-trans,poly-cis-Undecaprenyl diphosphate. trans,trans-Farnesyl diphosphate + 8 Isopentenyl diphosphate <=> di-trans,poly-cis-Undecaprenyl diphosphate + 8 Diphosphate (R06447, EC 2.5.1.31). Catalysed by undecaprenyl diphosphate synthase: uppS (AMC79_CH02097).
  trans,trans-Farnesyl diphosphate <=> all-trans-Octaprenyl diphosphate. trans,trans-Farnesyl diphosphate + 5 Isopentenyl diphosphate <=> all-trans-Octaprenyl diphosphate + 5 Diphosphate (R09248, EC 2.5.1.90). Catalysed by octaprenyl-diphosphate synthase: ispB (AMC79_CH00903).
  Acyl-carrier protein + Malonyl-CoA <=> Malonyl-[acyl-carrier protein]. Malonyl-CoA + Acyl-carrier protein <=> CoA + Malonyl-[acyl-carrier protein] (R01626, EC 2.3.1.39). Catalysed by [acyl-carrier-protein] S-malonyltransferase: fabD (AMC79_CH01469).
  Acetyl-CoA <=> Malonyl-CoA. ATP + Acetyl-CoA + HCO3- <=> ADP + Orthophosphate + Malonyl-CoA (R00742, EC 6.4.1.2). Catalysed by acetyl-CoA carboxylase, biotin carboxylase subunit: accC-1 (AMC79_CH01998), accC-2 (AMC79_PA00299); acetyl-CoA carboxylase carboxyl transferase subunit alpha: accA (AMC79_CH04033); acetyl-CoA carboxylase carboxyl transferase subunit beta: accD (AMC79_CH00023); acetyl-CoA carboxylase biotin carboxyl carrier protein: accB-1 (AMC79_CH01999), accB-2 (AMC79_PA00300); acetyl-CoA/propionyl-CoA/long-chain acyl-CoA carboxylase, biotin carboxylase, biotin carboxyl carrier protein: AMC79_CH03689.
  Acetaldehyde <=> Acetate. Acetaldehyde + NAD+ + H2O <=> Acetate + NADH + H+ (R00710, EC 1.2.1.3). Catalysed by aldehyde dehydrogenase (NAD+): AMC79_PD00574.
  Acetate <=> Acetyl-CoA. ATP + Acetate + CoA <=> AMP + Diphosphate + Acetyl-CoA (R00235, EC 6.2.1.1). Catalysed by acetyl-CoA synthetase: AMC79_CH03975, acsA (AMC79_CH04335).
  cis-beta-D-Glucosyl-2-hydroxycinnamate <=> cis-2-Hydroxycinnamate. cis-beta-D-Glucosyl-2-hydroxycinnamate + H2O <=> cis-2-Hydroxycinnamate + D-Glucose (R04998, EC 3.2.1.21). Catalysed by beta-glucosidase: bglS-1 (AMC79_PC00056), bglS-2 (AMC79_PD00689); beta-glucosidase: AMC79_CH03829.
  Acetaldehyde <=> Acetate. Acetaldehyde + NADP+ + H2O <=> Acetate + NADPH + H+ (R00711, EC 1.2.1.-). Catalysed by aldehyde dehydrogenase: AMC79_CH03928.
  Malonyl-CoA <=> Dodecanoyl-[acyl-carrier protein]. Malonyl-CoA + Acetyl-CoA <=> Dodecanoyl-[acyl-carrier protein] (R11671). Catalysed by 3-oxoacyl-[acyl-carrier protein] reductase: AMC79_CH01115, AMC79_CH01358, nodG (AMC79_CH01470), AMC79_CH01806, AMC79_CH03515, AMC79_CH04074, AMC79_PB00163; enoyl-[acyl-carrier protein] reductase I: fabI-1 (AMC79_CH00148), fabI-2 (AMC79_CH00968); [acyl-carrier-protein] S-malonyltransferase: fabD.
  L-Aspartate <=> Oxaloacetate. L-Aspartate + 2-Oxoglutarate <=> Oxaloacetate + L-Glutamate (R00355, EC 2.6.1.1). Catalysed by aspartate aminotransferase: aatA-1, aatA-2.
  Oxaloacetate <=> Phosphoenolpyruvate. ATP + Oxaloacetate <=> ADP + Phosphoenolpyruvate + CO2 (R00341, EC 4.1.1.49). Catalysed by phosphoenolpyruvate carboxykinase (ATP): pckA (AMC79_CH00039).
  Phosphoenolpyruvate + Glycerone <=> Pyruvate + Glycerone phosphate (R01012, EC 2.7.1.121). Catalysed by phosphoenolpyruvate---glycerone phosphotransferase subunit DhaK: dhaK (AMC79_PD00982).
  Pyruvate <=> Phosphoenolpyruvate. ATP + Pyruvate <=> ADP + Phosphoenolpyruvate (R00200, EC 2.7.1.40). Catalysed by pyruvate kinase: AMC79_CH03717.
  Pyruvate <=> Acetyl-CoA. Pyruvate + CoA + NAD+ <=> Acetyl-CoA + CO2 + NADH + H+ (R00209, EC 1.2.1.104). Catalysed by pyruvate dehydrogenase E1 component subunit alpha: pdhA (AMC79_CH02114); pyruvate dehydrogenase E1 component subunit beta: pdhB (AMC79_CH02115); dihydrolipoyl dehydrogenase: lpdA, AMC79_CH04097, lpdV; pyruvate dehydrogenase E2 component (dihydrolipoyllysine-residue acetyltransferase): pdhC (AMC79_CH02116).
  Feruloyl-CoA <=> 4-Hydroxy-3-methoxyphenyl-beta-hydroxypropanoyl-CoA. Feruloyl-CoA + H2O <=> 4-Hydroxy-3-methoxyphenyl-beta-hydroxypropanoyl-CoA (R05772, EC 4.1.2.61). Catalysed by feruloyl-CoA hydratase/lyase: AMC79_PD00928.
  4-Hydroxy-3-methoxyphenyl-beta-hydroxypropanoyl-CoA <=> 4-Hydroxy-3-methoxy-benzaldehyde. 4-Hydroxy-3-methoxyphenyl-beta-hydroxypropanoyl-CoA <=> 4-Hydroxy-3-methoxy-benzaldehyde + Acetyl-CoA (R05773, EC 4.1.2.61). Catalysed by feruloyl-CoA hydratase/lyase: AMC79_PD00928.
  Sinapyl alcohol <=> Syringyl lignin (R03919, EC 1.11.1.21). Catalysed by catalase-peroxidase: katG (AMC79_PD00008).
  Dopamine <=> 3,4-Dihydroxyphenylacetaldehyde. Dopamine + H2O + Oxygen <=> 3,4-Dihydroxyphenylacetaldehyde + Ammonia + Hydrogen peroxide (R04300, EC 1.4.3.4). Catalysed by monoamine oxidase: AMC79_PB00327.
  L-Tyrosine <=> 3,4-Dihydroxy-L-phenylalanine. L-Tyrosine + Oxygen <=> 3,4-Dihydroxy-L-phenylalanine + H2O (R00731, EC 1.14.18.1). Catalysed by tyrosinase: AMC79_PC00027, melA (AMC79_PC00097).
  L-Tyrosine <=> 3-(4-Hydroxyphenyl)pyruvate. L-Tyrosine + 2-Oxoglutarate <=> 3-(4-Hydroxyphenyl)pyruvate + L-Glutamate (R00734, EC 2.6.1.1, 2.6.1.57, 2.6.1.9). Catalysed by aspartate aminotransferase: aatA-1, aatA-2; histidinol-phosphate aminotransferase: AMC79_CH01384, hisC-1, hisC-2, hisC-3; aromatic-amino-acid transaminase: AMC79_PD00500.
  Tyramine <=> Dopamine. Tyramine + Oxygen + NADH + H+ <=> Dopamine + NAD+ + H2O (R02383, EC 1.14.18.1). Catalysed by tyrosinase: AMC79_PC00027, melA.
  Coniferyl alcohol <=> Guaiacyl lignin (R02596, EC 1.11.1.21). Catalysed by catalase-peroxidase: katG.
  4-Coumaryl alcohol <=> p-Hydroxyphenyl lignin (R04007, EC 1.11.1.21). Catalysed by catalase-peroxidase: katG.
  Dimethylallyl diphosphate <=> tRNA containing 6-isopentenyladenosine. Dimethylallyl diphosphate + tRNA adenine <=> Diphosphate + tRNA containing 6-isopentenyladenosine (R01122, EC 2.5.1.75). Catalysed by tRNA dimethylallyltransferase: miaA (AMC79_CH02951).
  Dimethylallyl diphosphate <=> 1-Hydroxy-2-methyl-2-butenyl 4-diphosphate. Dimethylallyl diphosphate + 2 Oxidized ferredoxin + H2O <=> 1-Hydroxy-2-methyl-2-butenyl 4-diphosphate + 2 Reduced ferredoxin + 2 H+ (R08210, EC 1.17.7.4). Catalysed by 4-hydroxy-3-methylbut-2-en-1-yl diphosphate reductase: ispH.
  Menaquinone <=> Menaquinol. Menaquinone + H+ + NADH <=> Menaquinol + NAD+ (R02964, EC 1.6.5.2). Catalysed by NAD(P)H dehydrogenase (quinone): AMC79_CH02923, AMC79_PD00777.
  Phylloquinol <=> Phylloquinone. Phylloquinone + NADH + H+ <=> Phylloquinol + NAD+ (R03816, EC 1.6.5.2). Catalysed by NAD(P)H dehydrogenase (quinone): AMC79_CH02923, AMC79_PD00777.
  Diacetyl <=> (S)-Acetoin. Diacetyl + NADH + H+ <=> (S)-Acetoin + NAD+ (R09078, EC 1.1.1.304). Catalysed by meso-butanediol dehydrogenase / (S,S)-butanediol dehydrogenase / diacetyl reductase: AMC79_CH02530; meso-butanediol dehydrogenase / (S,S)-butanediol dehydrogenase / diacetyl reductase: AMC79_CH01896, fabG-3 (AMC79_PD00737), AMC79_PD00741.
  2-Oxoglutarate <=> Succinyl-CoA. 2-Oxoglutarate + CoA + NAD+ <=> Succinyl-CoA + CO2 + NADH + H+ (R08549, EC 1.2.1.105). Catalysed by 2-oxoglutarate dehydrogenase E1 component: sucA (AMC79_CH04103); dihydrolipoyl dehydrogenase: lpdA, AMC79_CH04097, lpdV; 2-oxoglutarate dehydrogenase E2 component (dihydrolipoamide succinyltransferase): sucB (AMC79_CH04101).
  L-Glutamate <=> 2-Oxoglutarate. 2 L-Glutamate + NADP+ <=> L-Glutamine + 2-Oxoglutarate + NADPH + H+ (R00114, EC 1.4.1.13). Catalysed by glutamate synthase (NADPH) large chain: gltB (AMC79_CH03743); glutamate synthase (NADPH) small chain: gltD (AMC79_CH03742).
  L-Glutamate <=> L-Glutamyl 5-phosphate. ATP + L-Glutamate <=> ADP + L-Glutamyl 5-phosphate (R00239, EC 2.7.2.11). Catalysed by glutamate 5-kinase: proB (AMC79_CH04290).
  L-Glutamate <=> N-Acetyl-L-glutamate. Acetyl-CoA + L-Glutamate <=> CoA + N-Acetyl-L-glutamate (R00259, EC 2.3.1.1). Catalysed by glutamate N-acetyltransferase / amino-acid N-acetyltransferase: argJ (AMC79_CH03970).
  N-Acetyl-L-glutamate <=> N-Acetyl-L-glutamate 5-phosphate. ATP + N-Acetyl-L-glutamate <=> ADP + N-Acetyl-L-glutamate 5-phosphate (R02649, EC 2.7.2.8). Catalysed by acetylglutamate kinase: argB (AMC79_CH00470).
  Uroporphyrinogen I <=> Coproporphyrinogen I. Uroporphyrinogen I <=> Coproporphyrinogen I + 4 CO2 (R04972, EC 4.1.1.37). Catalysed by uroporphyrinogen decarboxylase: hemE.
  13(1)-Oxo-magnesium-protoporphyrin IX 13-monomethyl ester <=> Divinylprotochlorophyllide. 13(1)-Oxo-magnesium-protoporphyrin IX 13-monomethyl ester + S-Adenosyl-L-methionine <=> Divinylprotochlorophyllide + 5'-Deoxyadenosine + L-Methionine (R06270, EC 1.21.98.3). Catalysed by anaerobic magnesium-protoporphyrin IX monomethyl ester cyclase: bchE (AMC79_CH00466).
  13(1)-Hydroxy-magnesium-protoporphyrin IX 13-monomethyl ester <=> 13(1)-Oxo-magnesium-protoporphyrin IX 13-monomethyl ester. 13(1)-Hydroxy-magnesium-protoporphyrin IX 13-monomethyl ester + S-Adenosyl-L-methionine <=> 13(1)-Oxo-magnesium-protoporphyrin IX 13-monomethyl ester + 5'-Deoxyadenosine + L-Methionine (R06269, EC 1.21.98.3). Catalysed by anaerobic magnesium-protoporphyrin IX monomethyl ester cyclase: bchE.
  Magnesium protoporphyrin monomethyl ester <=> 13(1)-Hydroxy-magnesium-protoporphyrin IX 13-monomethyl ester. Magnesium protoporphyrin monomethyl ester + S-Adenosyl-L-methionine + H2O <=> 13(1)-Hydroxy-magnesium-protoporphyrin IX 13-monomethyl ester + 5'-Deoxyadenosine + L-Methionine (R06268, EC 1.21.98.3). Catalysed by anaerobic magnesium-protoporphyrin IX monomethyl ester cyclase: bchE.
  Heme <=> Heme O. Heme + H2O + trans,trans-Farnesyl diphosphate <=> Heme O + Diphosphate (R07411, EC 2.5.1.141). Catalysed by heme o synthase: ctaB (AMC79_CH00983).
  Heme O <=> Heme A. Heme O + H2O + 2 Acceptor <=> Heme A + 2 Reduced acceptor (R07412, EC 1.17.99.9). Catalysed by heme a synthase: ctaA (AMC79_CH01589).
  Heme <=> Biliverdin-IX-delta. Heme + 3 Reduced acceptor + 3 Oxygen <=> Biliverdin-IX-delta + CO + Fe2+ + 3 Acceptor + 3 H2O (R11816, EC 1.14.99.58). Catalysed by heme oxygenase (biliverdin-IX-beta and delta-forming): AMC79_CH03248.
  3-Phospho-D-glycerate <=> 3-Phospho-D-glyceroyl phosphate. ATP + 3-Phospho-D-glycerate <=> ADP + 3-Phospho-D-glyceroyl phosphate (R01512, EC 2.7.2.3). Catalysed by phosphoglycerate kinase: pgk (AMC79_CH03667).
  3-Phospho-D-glycerate <=> 3-Phosphonooxypyruvate. 3-Phospho-D-glycerate + NAD+ <=> 3-Phosphonooxypyruvate + NADH + H+ (R01513, EC 1.1.1.95). Catalysed by D-3-phosphoglycerate dehydrogenase / 2-oxoglutarate reductase: serA (AMC79_CH03616).
  L-Serine <=> Pyruvate. L-Serine <=> Pyruvate + Ammonia (R00220, EC 4.3.1.17, 4.3.1.19). Catalysed by L-serine dehydratase: sdaA (AMC79_CH02352); threonine dehydratase: ilvA (AMC79_CH01886), AMC79_CH03711, eutB (AMC79_PD00409); L-serine/L-threonine ammonia-lyase: AMC79_CH04314.
  L-Serine <=> O-Phospho-L-serine. O-Phospho-L-serine + H2O <=> L-Serine + Orthophosphate (R00582, EC 3.1.3.3). Catalysed by phosphoserine phosphatase: AMC79_CH02952.
  O-Phospho-L-serine <=> 3-Phosphonooxypyruvate. O-Phospho-L-serine + 2-Oxoglutarate <=> 3-Phosphonooxypyruvate + L-Glutamate (R04173, EC 2.6.1.52). Catalysed by phosphoserine aminotransferase: serC (AMC79_CH03617).
  L-Cystathionine <=> L-Homocysteine. L-Cystathionine + H2O <=> L-Homocysteine + Ammonia + Pyruvate (R01286, EC 4.4.1.13). Catalysed by cysteine-S-conjugate beta-lyase: metC (AMC79_CH02072).
  L-Homocysteine <=> L-Methionine. 5-Methyltetrahydrofolate + L-Homocysteine <=> Tetrahydrofolate + L-Methionine (R00946, EC 2.1.1.13). Catalysed by 5-methyltetrahydrofolate--homocysteine methyltransferase: metH (AMC79_CH03070).
  2-(2'-Methylthio)ethylmalic acid <=> 3-(2'-Methylthio)ethylmalic acid (R08620, EC 4.2.1.170). Catalysed by 3-isopropylmalate/(R)-2-methylmalate dehydratase large subunit: leuC.
  2-Oxo-5-methylthiopentanoic acid <=> Homomethionine. 2-Oxo-5-methylthiopentanoic acid + L-Amino acid <=> Homomethionine + 2-Oxo acid (R08622, EC 2.6.1.-). Catalysed by branched-chain amino acid aminotransferase: AMC79_CH01238, ilvE.
  D-Glycerate <=> 2-Phospho-D-glycerate. D-Glycerate + ATP <=> 2-Phospho-D-glycerate + ADP (R08572, EC 2.7.1.165). Catalysed by glycerate 2-kinase: ttuD (AMC79_CH01925).
  2-Phospho-D-glycerate <=> Phosphoenolpyruvate. 2-Phospho-D-glycerate <=> Phosphoenolpyruvate + H2O (R00658, EC 4.2.1.11). Catalysed by enolase 1/2/3: eno (AMC79_CH02112).
  2-Phospho-D-glycerate <=> 3-Phospho-D-glycerate (R01518, EC 5.4.2.11). Catalysed by 2,3-bisphosphoglycerate-dependent phosphoglycerate mutase: gpmA-1 (AMC79_CH00218), AMC79_CH02482, gpmA-2 (AMC79_PC00135).
  Ammonia <=> Carbamoyl phosphate. ATP + Ammonia + HCO3- <=> ADP + Carbamoyl phosphate + H2O (R00150, EC 2.7.2.2). Catalysed by carbamate kinase: arcC (AMC79_CH00129).
  Ammonia <=> L-Glutamine. L-Glutamine + H2O <=> L-Glutamate + Ammonia (R00256, EC 3.5.1.2, 6.3.5.5). Catalysed by glutaminase: glsA (AMC79_CH02437); carbamoyl-phosphate synthase large subunit: carB; carbamoyl-phosphate synthase small subunit: carA; phosphoribosylformylglycinamidine synthase subunit PurQ / glutaminase: purQ (AMC79_CH02422).
  L-Proline <=> (S)-1-Pyrroline-5-carboxylate. L-Proline + NAD+ <=> (S)-1-Pyrroline-5-carboxylate + NADH + H+ (R01248, EC 1.5.1.2). Catalysed by pyrroline-5-carboxylate reductase: proC (AMC79_CH03173), AMC79_PD00646.
  L-Proline <=> (S)-1-Pyrroline-5-carboxylate. L-Proline + NADP+ <=> (S)-1-Pyrroline-5-carboxylate + NADPH + H+ (R01251, EC 1.5.1.2). Catalysed by pyrroline-5-carboxylate reductase: proC, AMC79_PD00646.
  L-Proline <=> (S)-1-Pyrroline-5-carboxylate. L-Proline + Quinone <=> (S)-1-Pyrroline-5-carboxylate + Hydroquinone (R01253, EC 1.5.5.2). Catalysed by RHH-type transcriptional regulator, proline utilization regulon repressor / proline dehydrogenase / delta 1-pyrroline-5-carboxylate dehydrogenase: putA (AMC79_PD00595).
  ATP + Glycerol <=> ADP + sn-Glycerol 3-phosphate (R00847, EC 2.7.1.30). Catalysed by glycerol kinase: glpK-1 (AMC79_CH02523), glpK-2 (AMC79_CH03285), glpK-3 (AMC79_PD00348).
  ATP + Glycerone <=> ADP + Glycerone phosphate (R01011, EC 2.7.1.29). Catalysed by triose/dihydroxyacetone kinase / FAD-AMP lyase (cyclizing): AMC79_CH02656.
  Links D-Glyceraldehyde and D-Glycerate. D-Glyceraldehyde + NAD+ + H2O <=> D-Glycerate + NADH + H+ (R01752, EC 1.2.1.3). Catalysed by aldehyde dehydrogenase (NAD+): AMC79_PD00574.
  CDP-diacylglycerol <=> Phosphatidylserine. CDP-diacylglycerol + L-Serine <=> CMP + Phosphatidylserine (R01800, EC 2.7.8.8). Catalysed by CDP-diacylglycerol---serine O-phosphatidyltransferase: pssA (AMC79_CH01438).
  Phosphatidylserine <=> Phosphatidylethanolamine. Phosphatidylserine <=> Phosphatidylethanolamine + CO2 (R02055, EC 4.1.1.65). Catalysed by phosphatidylserine decarboxylase: psd (AMC79_CH01439).
  Phosphatidylethanolamine <=> Phosphatidate. Phosphatidylethanolamine + H2O <=> Ethanolamine + Phosphatidate (R02051, EC 3.1.4.4). Catalysed by phospholipase D1/2: AMC79_PD00470.
  Phosphatidate <=> CDP-diacylglycerol. CTP + Phosphatidate <=> Diphosphate + CDP-diacylglycerol (R01799, EC 2.7.7.41). Catalysed by phosphatidate cytidylyltransferase: cdsA (AMC79_CH02098), AMC79_PD00229.
  CDP-diacylglycerol <=> Phosphatidylcholine. CDP-diacylglycerol + Choline <=> CMP + Phosphatidylcholine (R05794, EC 2.7.8.24). Catalysed by phosphatidylcholine synthase: pcs (AMC79_CH02203).
  Phosphatidylcholine <=> Phosphatidate. Phosphatidylcholine + H2O <=> Phosphatidate + Choline (R01310, EC 3.1.4.4). Catalysed by phospholipase D1/2: AMC79_PD00470.
  Phosphatidate <=> 1-Acyl-sn-glycerol 3-phosphate. Phosphatidate + CoA <=> 1-Acyl-sn-glycerol 3-phosphate + Acyl-CoA (R02241, EC 2.3.1.51). Catalysed by 1-acyl-sn-glycerol-3-phosphate acyltransferase: AMC79_CH04010.
  1,2-Diacyl-sn-glycerol <=> Phosphatidate. ATP + 1,2-Diacyl-sn-glycerol <=> ADP + Phosphatidate (R02240, EC 2.7.1.107). Catalysed by diacylglycerol kinase (ATP): dgkA (AMC79_CH02571).
  Phosphatidylethanolamine <=> Phosphatidyl-N-methylethanolamine. S-Adenosyl-L-methionine + Phosphatidylethanolamine <=> S-Adenosyl-L-homocysteine + Phosphatidyl-N-methylethanolamine (R02056, EC 2.1.1.17). Catalysed by phosphatidylethanolamine/phosphatidyl-N-methylethanolamine N-methyltransferase: AMC79_CH00357, AMC79_CH01250.
  Phosphatidyl-N-methylethanolamine <=> Phosphatidyl-N-dimethylethanolamine. S-Adenosyl-L-methionine + Phosphatidyl-N-methylethanolamine <=> S-Adenosyl-L-homocysteine + Phosphatidyl-N-dimethylethanolamine (R03424, EC 2.1.1.71). Catalysed by phosphatidylethanolamine/phosphatidyl-N-methylethanolamine N-methyltransferase: AMC79_CH00357, AMC79_CH01250.
  Phosphatidyl-N-dimethylethanolamine <=> Phosphatidylcholine. S-Adenosyl-L-methionine + Phosphatidyl-N-dimethylethanolamine <=> S-Adenosyl-L-homocysteine + Phosphatidylcholine (R01320, EC 2.1.1.71). Catalysed by phosphatidylethanolamine/phosphatidyl-N-methylethanolamine N-methyltransferase: AMC79_CH00357, AMC79_CH01250.
  ADP <=> ATP. ATP + NDP <=> ADP + Nucleoside triphosphate (R00331, EC 2.7.4.6). Catalysed by nucleoside-diphosphate kinase: ndk (AMC79_CH01492).
  L-Ornithine <=> L-Glutamate 5-semialdehyde. L-Ornithine + 2-Oxoglutarate <=> L-Glutamate 5-semialdehyde + L-Glutamate (R00667, EC 2.6.1.13). Catalysed by ornithine--oxo-acid transaminase: rocD (AMC79_CH04063).
  L-Glutamate 5-semialdehyde <=> L-Glutamyl 5-phosphate. L-Glutamate 5-semialdehyde + Orthophosphate + NADP+ <=> L-Glutamyl 5-phosphate + NADPH + H+ (R03313, EC 1.2.1.41). Catalysed by glutamate-5-semialdehyde dehydrogenase: proA (AMC79_CH04291).
  N-Acetyl-L-glutamate 5-semialdehyde <=> N-Acetyl-L-glutamate 5-phosphate. N-Acetyl-L-glutamate 5-semialdehyde + Orthophosphate + NADP+ <=> N-Acetyl-L-glutamate 5-phosphate + NADPH + H+ (R03443, EC 1.2.1.38). Catalysed by N-acetyl-gamma-glutamyl-phosphate reductase: argC (AMC79_CH01591).
  L-Ornithine <=> Putrescine. L-Ornithine <=> Putrescine + CO2 (R00670, EC 4.1.1.17). Catalysed by ornithine decarboxylase: speF (AMC79_CH00124), AMC79_CH03816.
  sn-Glycerol 3-phosphate <=> Glycerone phosphate. sn-Glycerol 3-phosphate + NAD+ <=> Glycerone phosphate + NADH + H+ (R00842, EC 1.1.1.94). Catalysed by glycerol-3-phosphate dehydrogenase (NAD(P)+): gpsA (AMC79_CH04120).
